Propanoate metabolism in Streptococcus downei MFe28
Subsystem of AGORA2 Streptococcus downei MFe28, a genome-scale metabolic model of Streptococcus downei MFe28, version 2.01. It holds 3 reactions and 4 genes.

reaction | equation | compartment | EC | gene rule | PMID
OBTFL: 2-Oxobutanoate formate lyase | 2-Oxobutanoate + Coenzyme A → Formate + Propanoyl-CoA | cytosol | 2.3.1.54 | Streptococcus_downei_MFe28__.RAST.CDS.738 or Streptococcus_downei_MFe28__.RAST.CDS.23 | -
PTA2: Phosphate acetyltransferase | hydrogenphosphate + Propanoyl-CoA → Coenzyme A + Propanoyl phosphate | cytosol | 2.3.1.8 | Streptococcus_downei_MFe28__.RAST.CDS.1347 | -
PPAKr: Propionate kinase | ADP + Propanoyl phosphate ⇌ ATP + Propionate | cytosol | 2.7.2.1 | Streptococcus_downei_MFe28__.RAST.CDS.543 | -